# Microbial metabolism in diverse environments - Sphingomonas naphthae (part 3 of 3)
KEGG pathway snap01120
Organism: Sphingomonas naphthae (Prokaryotes > Bacteria > Alphaproteobacteria > Sphingomonas)
Derived from the reference map by orthology, which does not show that the pathway is active here.

Further reactions:
  Sulfite <=> Sulfate. Sulfite + Oxygen + H2O <=> Sulfate + Hydrogen peroxide (R00533, EC 1.8.3.1). Catalysed by sulfite oxidase: PQ455_13225, PQ455_19210.
  O-Succinyl-L-homoserine + Hydrogen sulfide <=> L-Homocysteine + Succinate (R01288, EC 2.5.1.-). Catalysed by O-succinylhomoserine sulfhydrylase: metZ (PQ455_10175).
  Hydrogen sulfide <=> Polysulfide. n Hydrogen sulfide + n Quinone <=> Polysulfide + n Hydroquinone (R10152, EC 1.8.5.4). Catalysed by sulfide:quinone oxidoreductase: PQ455_20410.
  3-Oxoadipate <=> 3-Oxoadipyl-CoA. Succinyl-CoA + 3-Oxoadipate <=> Succinate + 3-Oxoadipyl-CoA (R02990, EC 2.8.3.6). Catalysed by 3-oxoadipate CoA-transferase, alpha subunit: PQ455_04030; 3-oxoadipate CoA-transferase, beta subunit: PQ455_04025.
  Thiosulfate <=> Sulfite. Thiosulfate + Cyanide ion <=> Sulfite + Thiocyanate (R01931, EC 2.8.1.1). Catalysed by thiosulfate/3-mercaptopyruvate sulfurtransferase: PQ455_18465.
  D-Glucose 1-phosphate <=> UDP-glucose. UTP + D-Glucose 1-phosphate <=> Diphosphate + UDP-glucose (R00289, EC 2.7.7.9). Catalysed by UTP--glucose-1-phosphate uridylyltransferase: galU (PQ455_00540).
  UDP-glucose <=> UDP-glucuronate. UDP-glucose + H2O + 2 NAD+ <=> UDP-glucuronate + 2 NADH + 2 H+ (R00286, EC 1.1.1.22). Catalysed by UDPglucose 6-dehydrogenase: PQ455_02100.
  O-Phospho-L-serine <=> L-Serine. O-Phospho-L-serine + H2O <=> L-Serine + Orthophosphate (R00582, EC 3.1.3.3). Catalysed by phosphoserine phosphatase: serB (PQ455_14975).
  Ethanol <=> Acetaldehyde. Ethanol + NAD+ <=> Acetaldehyde + NADH + H+ (R00754, EC 1.1.1.1). Catalysed by S-(hydroxymethyl)glutathione dehydrogenase / alcohol dehydrogenase: PQ455_06670, PQ455_19300.
  D-Fructose 1-phosphate <=> Glycerone phosphate. D-Fructose 1-phosphate <=> Glycerone phosphate + D-Glyceraldehyde (R02568, EC 4.1.2.13). Catalysed by fructose-bisphosphate aldolase, class I: PQ455_06260.
  alpha-D-Glucose <=> beta-D-Glucose (R01602, EC 5.1.3.3). Catalysed by aldose 1-epimerase: PQ455_15935.
  D-Glucono-1,5-lactone <=> D-Gluconic acid. D-Glucono-1,5-lactone + H2O <=> D-Gluconic acid (R01519, EC 3.1.1.17). Catalysed by gluconolactonase: PQ455_08175.
  beta-D-Glucose <=> beta-D-Glucose 6-phosphate. ATP + beta-D-Glucose <=> ADP + beta-D-Glucose 6-phosphate (R01600, EC 2.7.1.2). Catalysed by glucokinase: glk (PQ455_12370).
  alpha-D-Glucose <=> alpha-D-Glucose 6-phosphate. ATP + alpha-D-Glucose <=> ADP + alpha-D-Glucose 6-phosphate (R01786, EC 2.7.1.2). Catalysed by glucokinase: glk.
  Butanal <=> Butanoyl-CoA. Butanal + CoA + NAD+ <=> Butanoyl-CoA + NADH + H+ (R01172, EC 1.2.1.10). Catalysed by acetaldehyde dehydrogenase: PQ455_11160.
  Benzoyl phosphate <=> Benzoate. Benzoyl phosphate + H2O <=> Benzoate + Orthophosphate (R01421, EC 3.6.1.7). Catalysed by acylphosphatase: PQ455_18250.
  D-Glucuronate <=> D-Fructuronate (R01482, EC 5.3.1.12). Catalysed by glucuronate isomerase: uxaC.
  Pyridoxamine <=> Pyridoxal. Pyridoxamine + H2O + Oxygen <=> Pyridoxal + Ammonia + Hydrogen peroxide (R01710, EC 1.4.3.5). Catalysed by pyridoxamine 5'-phosphate oxidase: pdxH (PQ455_06970).
  Pyridoxine <=> Pyridoxal. Pyridoxine + Oxygen <=> Pyridoxal + Hydrogen peroxide (R01711, EC 1.4.3.5). Catalysed by pyridoxamine 5'-phosphate oxidase: pdxH.
  L-Homoserine <=> O-Phospho-L-homoserine. ATP + L-Homoserine <=> ADP + O-Phospho-L-homoserine (R01771, EC 2.7.1.39). Catalysed by homoserine kinase type II: thrB (PQ455_09345).
  O-Phospho-L-homoserine <=> L-Threonine. O-Phospho-L-homoserine + H2O <=> L-Threonine + Orthophosphate (R01466, EC 4.2.3.1). Catalysed by threonine synthase: PQ455_09440, thrC (PQ455_15420).
  L-Threonine <=> Glycine. L-Threonine <=> Glycine + Acetaldehyde (R00751, EC 4.1.2.48). Catalysed by threonine aldolase: PQ455_09360.
  L-Homoserine <=> L-Aspartate 4-semialdehyde. L-Homoserine + NAD+ <=> L-Aspartate 4-semialdehyde + NADH + H+ (R01773, EC 1.1.1.3). Catalysed by homoserine dehydrogenase: PQ455_14405.
  L-Homoserine <=> L-Aspartate 4-semialdehyde. L-Homoserine + NADP+ <=> L-Aspartate 4-semialdehyde + NADPH + H+ (R01775, EC 1.1.1.3). Catalysed by homoserine dehydrogenase: PQ455_14405.
  L-Homoserine <=> O-Succinyl-L-homoserine. Succinyl-CoA + L-Homoserine <=> CoA + O-Succinyl-L-homoserine (R01777, EC 2.3.1.46). Catalysed by homoserine O-acetyltransferase/O-succinyltransferase: PQ455_01010, PQ455_05095, PQ455_11395.
  Androstenedione <=> Androsta-1,4-diene-3,17-dione. Androstenedione + Acceptor <=> Androsta-1,4-diene-3,17-dione + Reduced acceptor (R09884, EC 1.3.99.4). Catalysed by 3-oxosteroid 1-dehydrogenase: PQ455_18725.
  Links 3-Hydroxy-5,9,17-trioxo-4,5:9,10-disecoandrosta-1(10),2-dien-4-oate and 3-[(3aS,4S,7aS)-7a-Methyl-1,5-dioxo-octahydro-1H-inden-4-yl]propanoate. 3-Hydroxy-5,9,17-trioxo-4,5:9,10-disecoandrosta-1(10),2-dien-4-oate + H2O <=> 3-[(3aS,4S,7aS)-7a-Methyl-1,5-dioxo-octahydro-1H-inden-4-yl]propanoate + (2Z,4Z)-2-Hydroxyhexa-2,4-dienoate (R09883, EC 3.7.1.17). Catalysed by 4,5:9,10-diseco-3-hydroxy-5,9,17-trioxoandrosta-1(10),2-diene-4-oate hydrolase: PQ455_10975.
  D-Mannonate <=> D-Fructuronate. D-Mannonate + NAD+ <=> D-Fructuronate + NADH + H+ (R02454, EC 1.1.1.57). Catalysed by fructuronate reductase: PQ455_05825.
  Cyclohexanone <=> epsilon-Caprolactone. Cyclohexanone + Oxygen + NADPH + H+ <=> epsilon-Caprolactone + NADP+ + H2O (R02231, EC 1.14.13.22). Catalysed by cyclohexanone monooxygenase: PQ455_08140, PQ455_18135.
  epsilon-Caprolactone <=> 6-Hydroxyhexanoic acid. epsilon-Caprolactone + H2O <=> 6-Hydroxyhexanoic acid (R03751, EC 3.1.1.17). Catalysed by gluconolactonase: PQ455_08175.
  N-Succinyl-LL-2,6-diaminoheptanedioate <=> LL-2,6-Diaminoheptanedioate. N-Succinyl-LL-2,6-diaminoheptanedioate + H2O <=> Succinate + LL-2,6-Diaminoheptanedioate (R02734, EC 3.5.1.18). Catalysed by succinyl-diaminopimelate desuccinylase: dapE (PQ455_17220).
  LL-2,6-Diaminoheptanedioate <=> meso-2,6-Diaminoheptanedioate (R02735, EC 5.1.1.7). Catalysed by diaminopimelate epimerase: dapF (PQ455_03595).
  meso-2,6-Diaminoheptanedioate <=> L-Lysine. meso-2,6-Diaminoheptanedioate <=> L-Lysine + CO2 (R00451, EC 4.1.1.20). Catalysed by diaminopimelate decarboxylase: lysA (PQ455_00535).
  2-Hydroxycyclohexan-1-one <=> 1-Oxa-2-oxo-3-hydroxycycloheptane. NADPH + 2-Hydroxycyclohexan-1-one + H+ + Oxygen <=> NADP+ + 1-Oxa-2-oxo-3-hydroxycycloheptane + H2O (R06622, EC 1.14.13.22). Catalysed by cyclohexanone monooxygenase: PQ455_08140, PQ455_18135.
  2-Carboxy-2,5-dihydro-5-oxofuran-2-acetate <=> 3-Carboxy-cis,cis-muconate (R03307, EC 5.5.1.2). Catalysed by 3-carboxy-cis,cis-muconate cycloisomerase: PQ455_14625.
  2-Carboxy-2,5-dihydro-5-oxofuran-2-acetate <=> 2-Oxo-2,3-dihydrofuran-5-acetate. 2-Carboxy-2,5-dihydro-5-oxofuran-2-acetate <=> 2-Oxo-2,3-dihydrofuran-5-acetate + CO2 (R03470, EC 4.1.1.44). Catalysed by 4-carboxymuconolactone decarboxylase: PQ455_08635; 3-oxoadipate enol-lactonase / 4-carboxymuconolactone decarboxylase: pcaD.
  D-Allose 6-phosphate <=> D-Allulose 6-phosphate (R09030, EC 5.3.1.6). Catalysed by ribose 5-phosphate isomerase B: rpiB.
  7-Methyl-3-oxo-6-octenoyl-CoA <=> 5-Methylhex-4-enoyl-CoA + Acetyl-CoA. 7-Methyl-3-oxo-6-octenoyl-CoA + CoA <=> 5-Methylhex-4-enoyl-CoA + Acetyl-CoA (R08091, EC 2.3.1.16). Catalysed by acetyl-CoA acyltransferase: PQ455_18665, PQ455_08895.
  (2E)-5-Methylhexa-2,4-dienoyl-CoA <=> 3-Hydroxy-5-methylhex-4-enoyl-CoA. (2E)-5-Methylhexa-2,4-dienoyl-CoA + H2O <=> 3-Hydroxy-5-methylhex-4-enoyl-CoA (R08093, EC 4.2.1.17). Catalysed by enoyl-CoA hydratase: PQ455_09220.
  5-Methyl-3-oxo-4-hexenoyl-CoA <=> 3-Methylcrotonyl-CoA. 5-Methyl-3-oxo-4-hexenoyl-CoA + CoA <=> 3-Methylcrotonyl-CoA + Acetyl-CoA (R08095, EC 2.3.1.16). Catalysed by acetyl-CoA acyltransferase: PQ455_18665, PQ455_08895.
  Chloranil <=> Tetrachlorohydroquinone. Tetrachlorohydroquinone + NAD+ <=> Chloranil + NADH + H+ (R11585, EC 1.1.1.404). Catalysed by tetrachlorobenzoquinone reductase: PQ455_00690, PQ455_15845.
  O-Phospho-L-serine <=> 3-Phosphonooxypyruvate. O-Phospho-L-serine + 2-Oxoglutarate <=> 3-Phosphonooxypyruvate + L-Glutamate (R04173, EC 2.6.1.52). Catalysed by phosphoserine aminotransferase: PQ455_06935.
  2,3,4,5-Tetrahydrodipicolinate <=> (2S,4S)-4-Hydroxy-2,3,4,5-tetrahydrodipicolinate. 2,3,4,5-Tetrahydrodipicolinate + NAD+ + H2O <=> (2S,4S)-4-Hydroxy-2,3,4,5-tetrahydrodipicolinate + NADH + H+ (R04198, EC 1.17.1.8). Catalysed by 4-hydroxy-tetrahydrodipicolinate reductase: dapB (PQ455_05555).
  2,3,4,5-Tetrahydrodipicolinate <=> (2S,4S)-4-Hydroxy-2,3,4,5-tetrahydrodipicolinate. 2,3,4,5-Tetrahydrodipicolinate + NADP+ + H2O <=> (2S,4S)-4-Hydroxy-2,3,4,5-tetrahydrodipicolinate + NADPH + H+ (R04199, EC 1.17.1.8). Catalysed by 4-hydroxy-tetrahydrodipicolinate reductase: dapB.
  3-Chloro-cis,cis-muconate <=> Protoanemonin. 3-Chloro-cis,cis-muconate <=> Protoanemonin + Hydrochloric acid + CO2 (R05390, EC 5.5.1.1). Catalysed by muconate cycloisomerase: PQ455_02535, PQ455_04695.
  Protoanemonin <=> cis-Acetylacrylate. Protoanemonin + H2O <=> cis-Acetylacrylate (R05510, EC 3.1.1.45). Catalysed by carboxymethylenebutenolidase: PQ455_16920.
  2,3,4,5-Tetrahydrodipicolinate <=> N-Succinyl-2-L-amino-6-oxoheptanedioate. Succinyl-CoA + 2,3,4,5-Tetrahydrodipicolinate + H2O <=> CoA + N-Succinyl-2-L-amino-6-oxoheptanedioate (R04365, EC 2.3.1.117). Catalysed by 2,3,4,5-tetrahydropyridine-2,6-dicarboxylate N-succinyltransferase: dapD (PQ455_00505).
  N-Succinyl-LL-2,6-diaminoheptanedioate <=> N-Succinyl-2-L-amino-6-oxoheptanedioate. N-Succinyl-LL-2,6-diaminoheptanedioate + 2-Oxoglutarate <=> N-Succinyl-2-L-amino-6-oxoheptanedioate + L-Glutamate (R04475, EC 2.6.1.17). Catalysed by acetylornithine/N-succinyldiaminopimelate aminotransferase: PQ455_11945; N-succinyldiaminopimelate aminotransferase: PQ455_09745.
  cis-4-Carboxymethylenebut-2-en-4-olide <=> 2-Maleylacetate. cis-4-Carboxymethylenebut-2-en-4-olide + H2O <=> 2-Maleylacetate (R03893, EC 3.1.1.45). Catalysed by carboxymethylenebutenolidase: PQ455_16920.
  Ethanol <=> Acetaldehyde. Ethanol + 2 Ferricytochrome c <=> 2 Ferrocytochrome c + Acetaldehyde + 2 H+ (R05198, EC 1.1.2.8). Catalysed by alcohol dehydrogenase (cytochrome c): PQ455_16535.
  2-Chloroethanol <=> Chloroacetaldehyde. 2-Chloroethanol + 2 Ferricytochrome c <=> Chloroacetaldehyde + 2 Ferrocytochrome c + 2 H+ (R05285, EC 1.1.2.8). Catalysed by alcohol dehydrogenase (cytochrome c): PQ455_16535.
  Chloroacetaldehyde <=> Chloroacetic acid. Chloroacetaldehyde + NAD+ + H2O <=> Chloroacetic acid + NADH + H+ (R05286, EC 1.2.1.3). Catalysed by aldehyde dehydrogenase (NAD+): PQ455_00675, PQ455_18140.
  4-Methylmuconolactone <=> 3-Methyl-cis,cis-hexadienedioate (R05300, EC 5.5.1.1). Catalysed by muconate cycloisomerase: PQ455_02535, PQ455_04695.
  trans-3-Chloro-2-propene-1-ol <=> trans-3-Chloroallyl aldehyde. trans-3-Chloro-2-propene-1-ol + NAD+ <=> trans-3-Chloroallyl aldehyde + NADH + H+ (R05233, EC 1.1.1.1). Catalysed by S-(hydroxymethyl)glutathione dehydrogenase / alcohol dehydrogenase: PQ455_06670, PQ455_19300.
  trans-3-Chloroallyl aldehyde <=> trans-3-Chloroacrylic acid. trans-3-Chloroallyl aldehyde + H2O <=> trans-3-Chloroacrylic acid + 2 H+ (R05237, EC 1.2.1.3). Catalysed by aldehyde dehydrogenase (NAD+): PQ455_00675, PQ455_18140.
  cis-3-Chloro-2-propene-1-ol <=> cis-3-Chloroallyl aldehyde. cis-3-Chloro-2-propene-1-ol + NAD+ <=> cis-3-Chloroallyl aldehyde + NADH + H+ (R05234, EC 1.1.1.1). Catalysed by S-(hydroxymethyl)glutathione dehydrogenase / alcohol dehydrogenase: PQ455_06670, PQ455_19300.
  cis-3-Chloroallyl aldehyde <=> cis-3-Chloroacrylic acid. cis-3-Chloroallyl aldehyde + H2O <=> cis-3-Chloroacrylic acid + 2 H+ (R05238, EC 1.2.1.3). Catalysed by aldehyde dehydrogenase (NAD+): PQ455_00675, PQ455_18140.
  Benzoylacetyl-CoA <=> Benzoyl-CoA. Benzoylacetyl-CoA + CoA <=> Benzoyl-CoA + Acetyl-CoA (R05506, EC 2.3.1.16). Catalysed by acetyl-CoA acyltransferase: PQ455_18665, PQ455_08895.
  Phenylpropanoate <=> cis-3-(Carboxy-ethyl)-3,5-cyclo-hexadiene-1,2-diol. Phenylpropanoate + Oxygen + NADH + H+ <=> cis-3-(Carboxy-ethyl)-3,5-cyclo-hexadiene-1,2-diol + NAD+ (R06782, EC 1.14.12.19). Catalysed by 3-phenylpropionate/trans-cinnamate dioxygenase ferredoxin reductase component: PQ455_05285, PQ455_07860, PQ455_10965.
  4-Chlorocatechol <=> 3-Chloro-cis,cis-muconate. 4-Chlorocatechol + Oxygen <=> 3-Chloro-cis,cis-muconate (R04258, EC 1.13.11.1). Catalysed by catechol 1,2-dioxygenase: PQ455_02545.
  cis-2-Chloro-4-carboxymethylenebut-2-en-1,4-olide <=> 2-Chloromaleylacetate. cis-2-Chloro-4-carboxymethylenebut-2-en-1,4-olide + H2O <=> 2-Chloromaleylacetate (R05511, EC 3.1.1.45). Catalysed by carboxymethylenebutenolidase: PQ455_16920.
  trans-4-Carboxymethylenebut-2-en-4-olide <=> 2-Maleylacetate. trans-4-Carboxymethylenebut-2-en-4-olide + H2O <=> 2-Maleylacetate (R06838, EC 3.1.1.45). Catalysed by carboxymethylenebutenolidase: PQ455_16920.
  2,5-Dichloro-carboxymethylenebut-2-en-4-olide <=> 2,5-Dichloro-4-oxohex-2-enedioate. 2,5-Dichloro-carboxymethylenebut-2-en-4-olide + H2O <=> 2,5-Dichloro-4-oxohex-2-enedioate (R06835, EC 3.1.1.45). Catalysed by carboxymethylenebutenolidase: PQ455_16920.
  1-Hydroxymethylnaphthalene <=> 1-Naphthaldehyde. 1-Hydroxymethylnaphthalene + NAD+ <=> 1-Naphthaldehyde + NADH + H+ (R06917, EC 1.1.1.1). Catalysed by S-(hydroxymethyl)glutathione dehydrogenase / alcohol dehydrogenase: PQ455_06670, PQ455_19300.
  (2-Naphthyl)methanol <=> 2-Naphthaldehyde. (2-Naphthyl)methanol + NAD+ <=> 2-Naphthaldehyde + NADH + H+ (R06927, EC 1.1.1.1). Catalysed by S-(hydroxymethyl)glutathione dehydrogenase / alcohol dehydrogenase: PQ455_06670, PQ455_19300.
  2-Phenylacetamide <=> Phenylacetic acid. 2-Phenylacetamide + H2O <=> Phenylacetic acid + Ammonia (R02540, EC 3.5.1.4). Catalysed by amidase: PQ455_08600.
  Benzamide <=> Benzoate. Benzamide + H2O <=> Benzoate + Ammonia (R05590, EC 3.5.1.4). Catalysed by amidase: PQ455_08600.
  Trinitrotoluene <=> 4-Hydroxylamino-2,6-dinitrotoluene. Trinitrotoluene + 2 NADPH + 2 H+ <=> 4-Hydroxylamino-2,6-dinitrotoluene + 2 NADP+ + H2O (R08014, EC 1.-.-.-). Catalysed by N-ethylmaleimide reductase: PQ455_04215, PQ455_05350.
  Trinitrotoluene <=> 4-Hydroxylamino-2,6-dinitrotoluene. Trinitrotoluene + 2 NADH + 2 H+ <=> 4-Hydroxylamino-2,6-dinitrotoluene + 2 NAD+ + H2O (R08017, EC 1.-.-.-). Catalysed by N-ethylmaleimide reductase: PQ455_04215, PQ455_05350.
  Trinitrotoluene <=> 2-Hydroxylamino-4,6-dinitrotoluene. Trinitrotoluene + 2 NADH + 2 H+ <=> 2-Hydroxylamino-4,6-dinitrotoluene + 2 NAD+ + H2O (R08042, EC 1.-.-.-). Catalysed by N-ethylmaleimide reductase: PQ455_04215, PQ455_05350.
  2-Fluorobenzoate <=> 2-Fluorocyclohexadiene-cis,cis-1,2-diol-1-carboxylate. 2-Fluorobenzoate + NADH + H+ + Oxygen <=> 2-Fluorocyclohexadiene-cis,cis-1,2-diol-1-carboxylate + NAD+ (R08100, EC 1.14.12.10). Catalysed by benzoate/toluate 1,2-dioxygenase subunit alpha: PQ455_02550, PQ455_03745; benzoate/toluate 1,2-dioxygenase subunit beta: benB, PQ455_03740; benzoate/toluate 1,2-dioxygenase reductase component: benC.
  2-Fluorobenzoate <=> 6-Fluorocyclohexadiene-cis,cis-1,2-diol-1-carboxylate. 2-Fluorobenzoate + NADH + H+ + Oxygen <=> 6-Fluorocyclohexadiene-cis,cis-1,2-diol-1-carboxylate + NAD+ (R08101, EC 1.14.12.10). Catalysed by benzoate/toluate 1,2-dioxygenase subunit alpha: PQ455_02550, PQ455_03745; benzoate/toluate 1,2-dioxygenase subunit beta: benB, PQ455_03740; benzoate/toluate 1,2-dioxygenase reductase component: benC.
  3-Fluorocatechol <=> 2-Fluoro-cis,cis-muconate. 3-Fluorocatechol + Oxygen <=> 2-Fluoro-cis,cis-muconate (R08114, EC 1.13.11.1). Catalysed by catechol 1,2-dioxygenase: PQ455_02545.
  5-Fluoromuconolactone <=> 2-Maleylacetate. 5-Fluoromuconolactone + H2O <=> 2-Maleylacetate + Hydrofluoric acid (R08120, EC 3.1.1.45). Catalysed by carboxymethylenebutenolidase: PQ455_16920.
  4-Fluorocatechol <=> 3-Fluoro-cis,cis-muconate. 4-Fluorocatechol + Oxygen <=> 3-Fluoro-cis,cis-muconate (R08115, EC 1.13.11.1). Catalysed by catechol 1,2-dioxygenase: PQ455_02545.
  3-Fluoro-cis,cis-muconate <=> 4-Fluoromuconolactone (R08116, EC 5.5.1.1). Catalysed by muconate cycloisomerase: PQ455_02535, PQ455_04695.
  4-Fluoromuconolactone <=> 2-Maleylacetate. 4-Fluoromuconolactone + H2O <=> 2-Maleylacetate + Hydrofluoric acid (R08121, EC 3.1.1.45). Catalysed by carboxymethylenebutenolidase: PQ455_16920.
  3-Fluorobenzoate <=> 3-Fluorocyclohexadiene-cis,cis-1,2-diol-1-carboxylate. 3-Fluorobenzoate + NADH + Oxygen + H+ <=> 3-Fluorocyclohexadiene-cis,cis-1,2-diol-1-carboxylate + NAD+ (R08108, EC 1.14.12.10). Catalysed by benzoate/toluate 1,2-dioxygenase subunit alpha: PQ455_02550, PQ455_03745; benzoate/toluate 1,2-dioxygenase subunit beta: benB, PQ455_03740; benzoate/toluate 1,2-dioxygenase reductase component: benC.
  3-Fluorocyclohexadiene-cis,cis-1,2-diol-1-carboxylate <=> 3-Fluorocatechol. 3-Fluorocyclohexadiene-cis,cis-1,2-diol-1-carboxylate + NAD+ <=> 3-Fluorocatechol + NADH + CO2 + H+ (R08111, EC 1.3.1.25). Catalysed by dihydroxycyclohexadiene carboxylate dehydrogenase: benD.
  3-Fluorobenzoate <=> 5-Fluorocyclohexadiene-cis,cis-1,2-diol-1-carboxylate. 3-Fluorobenzoate + NADH + H+ + Oxygen <=> 5-Fluorocyclohexadiene-cis,cis-1,2-diol-1-carboxylate + NAD+ (R08109, EC 1.14.12.10). Catalysed by benzoate/toluate 1,2-dioxygenase subunit alpha: PQ455_02550, PQ455_03745; benzoate/toluate 1,2-dioxygenase subunit beta: benB, PQ455_03740; benzoate/toluate 1,2-dioxygenase reductase component: benC.
  5-Fluorocyclohexadiene-cis,cis-1,2-diol-1-carboxylate <=> 4-Fluorocatechol. 5-Fluorocyclohexadiene-cis,cis-1,2-diol-1-carboxylate + NAD+ <=> 4-Fluorocatechol + NADH + CO2 + H+ (R08112, EC 1.3.1.25). Catalysed by dihydroxycyclohexadiene carboxylate dehydrogenase: benD.
  4-Fluorobenzoate <=> 4-Fluorocyclohexadiene-cis,cis-1,2-diol-1-carboxylate. 4-Fluorobenzoate + NADH + H+ + Oxygen <=> 4-Fluorocyclohexadiene-cis,cis-1,2-diol-1-carboxylate + NAD+ (R08110, EC 1.14.12.10). Catalysed by benzoate/toluate 1,2-dioxygenase subunit alpha: PQ455_02550, PQ455_03745; benzoate/toluate 1,2-dioxygenase subunit beta: benB, PQ455_03740; benzoate/toluate 1,2-dioxygenase reductase component: benC.
  4-Fluorocyclohexadiene-cis,cis-1,2-diol-1-carboxylate <=> 4-Fluorocatechol. 4-Fluorocyclohexadiene-cis,cis-1,2-diol-1-carboxylate + NAD+ <=> 4-Fluorocatechol + NADH + CO2 + H+ (R08113, EC 1.3.1.25). Catalysed by dihydroxycyclohexadiene carboxylate dehydrogenase: benD.
  L-Fucose <=> L-Fucono-1,5-lactone. L-Fucose + NAD+ <=> L-Fucono-1,5-lactone + NADH + H+ (R08926, EC 1.1.1.122). Catalysed by D-threo-aldose 1-dehydrogenase: PQ455_16315.
  Tetrachlorocatechol <=> Tetrachloro-cis,cis-muconate. Tetrachlorocatechol + Oxygen <=> Tetrachloro-cis,cis-muconate (R09134, EC 1.13.11.1). Catalysed by catechol 1,2-dioxygenase: PQ455_02545.
  2,3,5-Trichlorodienelactone <=> 2,3,5-Trichloromaleylacetate. 2,3,5-Trichlorodienelactone + H2O <=> 2,3,5-Trichloromaleylacetate (R09136, EC 3.1.1.45). Catalysed by carboxymethylenebutenolidase: PQ455_16920.
  3-Chloro-2-methyldienelactone <=> 3-Chloro-2-methylmaleylacetate. 3-Chloro-2-methyldienelactone + H2O <=> 3-Chloro-2-methylmaleylacetate (R09220, EC 3.1.1.45). Catalysed by carboxymethylenebutenolidase: PQ455_16920.
  2-Chloro-5-methyl-cis-dienelactone <=> 2-Chloro-5-methylmaleylacetate. 2-Chloro-5-methyl-cis-dienelactone + H2O <=> 2-Chloro-5-methylmaleylacetate (R09222, EC 3.1.1.45). Catalysed by carboxymethylenebutenolidase: PQ455_16920.
  Methanesulfonic acid <=> Sulfite. Methanesulfonic acid + Reduced FMN + Oxygen <=> FMN + Sulfite + H2O + Formaldehyde (R10206, EC 1.14.14.34, 1.14.14.5). Catalysed by FMN reductase: PQ455_06280.
  Furfural <=> 2-Furoate. Furfural + H2O + Oxygen <=> 2-Furoate + Hydrogen peroxide (R10212). Catalysed by 5-(hydroxymethyl)furfural/furfural oxidase: PQ455_04425.
  5-Hydroxymethyl-2-furaldehyde <=> 2,5-Furandicarboxylate. 5-Hydroxymethyl-2-furaldehyde + 3 Oxygen + 2 H2O <=> 2,5-Furandicarboxylate + 3 Hydrogen peroxide (R10858, EC 1.1.3.47). Catalysed by 5-(hydroxymethyl)furfural/furfural oxidase: PQ455_04425.
  Oxamate <=> Ammonia + Oxalate. Oxamate + H2O <=> Oxalate + Ammonia (R11617, EC 3.5.1.126). Catalysed by oxamate amidohydrolase: PQ455_00410.
  3,24-Dioxocholest-4-en-26-oyl-CoA <=> 3-Oxochol-4-en-24-oyl-CoA. 3,24-Dioxocholest-4-en-26-oyl-CoA + CoA <=> 3-Oxochol-4-en-24-oyl-CoA + Propanoyl-CoA (R13467, EC 2.3.1.16). Catalysed by acetyl-CoA acyltransferase: PQ455_18665, PQ455_08895.
  3,22-Dioxochol-4-en-24-oyl-CoA <=> 3-Oxopregnene-20-carboxyl-CoA. 3,22-Dioxochol-4-en-24-oyl-CoA + CoA <=> 3-Oxopregnene-20-carboxyl-CoA + Acetyl-CoA (R13471, EC 2.3.1.16). Catalysed by acetyl-CoA acyltransferase: PQ455_18665, PQ455_08895.
  3-[(3aS,4S,5R,7aS)-5-Hydroxy-7a-methyl-1-oxooctahydro-1H-inden-4-yl]-3-oxopropanoyl-CoA <=> (3aS,4S,5R,7aS)-5-Hydroxy-7a-methyl-1-oxooctahydro-1H-indene-4-carboxyl-CoA + Acetyl-CoA. 3-[(3aS,4S,5R,7aS)-5-Hydroxy-7a-methyl-1-oxooctahydro-1H-inden-4-yl]-3-oxopropanoyl-CoA + CoA <=> (3aS,4S,5R,7aS)-5-Hydroxy-7a-methyl-1-oxooctahydro-1H-indene-4-carboxyl-CoA + Acetyl-CoA (R13479, EC 2.3.1.16). Catalysed by acetyl-CoA acyltransferase: PQ455_18665, PQ455_08895.
  9-Carboxy-6-methyl-3,7-dioxononanoyl-CoA <=> 7-Carboxy-4-methyl-5-oxoheptanoyl-CoA. 9-Carboxy-6-methyl-3,7-dioxononanoyl-CoA + CoA <=> 7-Carboxy-4-methyl-5-oxoheptanoyl-CoA + Acetyl-CoA (R13483, EC 2.3.1.16). Catalysed by acetyl-CoA acyltransferase: PQ455_18665, PQ455_08895.

Other genes on the map:
  kduI (PQ455_05845): 5-dehydro-4-deoxy-D-glucuronate isomerase [K01815; EC 5.3.1.17]
  PQ455_06810: 2Fe-2S iron-sulfur cluster-binding protein [K04755]
  PQ455_07865: 2Fe-2S iron-sulfur cluster-binding protein [K04755]
  PQ455_11000: 2Fe-2S iron-sulfur cluster-binding protein [K04755]
  PQ455_16455: 2Fe-2S iron-sulfur cluster-binding protein [K04755]
  PQ455_07725: p-hydroxycinnamoyl CoA hydratase/lyase [K18383; EC 4.1.2.61]

Modules complete in this genome:
  Pentose phosphate pathway, non-oxidative phase, fructose-6P => ribose-5P (M00007)
  Entner-Doudoroff pathway, glucose-6P => glyceraldehyde-3P + pyruvate (M00008)
  Assimilatory sulfate reduction, sulfate => H2S (M00176)
  Benzoate degradation, benzoate => catechol / methylbenzoate => methylcatechol (M00551)
  Catechol ortho-cleavage, catechol => 3-oxoadipate (M00568)
  CAM (Crassulacean acid metabolism), dark (M00168)
  CAM (Crassulacean acid metabolism), light (M00169)

Related pathways:
  Glycolysis / Gluconeogenesis; Citrate cycle (TCA cycle); Pentose phosphate pathway; Fructose and mannose metabolism; Ascorbate and aldarate metabolism; Purine metabolism; Glycine, serine and threonine metabolism; Lysine biosynthesis; Lysine degradation; Tyrosine metabolism; Phenylalanine metabolism; Chlorocyclohexane and chlorobenzene degradation; Benzoate degradation; Fluorobenzoate degradation; Furfural degradation; Inositol phosphate metabolism; Pyruvate metabolism; Dioxin degradation; Xylene degradation; Toluene degradation; Chloroalkane and chloroalkene degradation; Naphthalene degradation; Aminobenzoate degradation; Glyoxylate and dicarboxylate metabolism; Nitrotoluene degradation; Styrene degradation; Methane metabolism; Carbon fixation by Calvin cycle; Other carbon fixation pathways; Vitamin B6 metabolism; Nicotinate and nicotinamide metabolism; Limonene degradation; Pinene, camphor and geraniol degradation; Nitrogen metabolism; Sulfur metabolism; Caprolactam degradation; Steroid degradation
